Cardiolipin Biosynthesis CL(18:1(9Z)/14:0/22:5(7Z,10Z,13Z,16Z,19Z)/18:2(9Z,12Z)) (SMP0214016)

Organism: Homo sapiens
Category: Metabolite Pathway / Metabolic

Description
Cardiolipin (CL) is an important component of the inner mitochondrial membrane where it constitutes about 20% of the total lipid composition. It is essential for the optimal function of numerous enzymes that are involved in mitochondrial energy metabolism (Wikipedia). Cardiolipin biosynthesis occurs mainly in the mitochondria, but there also exists an alternative synthesis route for CDP-diacylglycerol that takes place in the endoplasmic reticulum. This second route may supplement this pathway. All membrane-localized enzymes are coloured dark green in the image. First, dihydroxyacetone phosphate (or glycerone phosphate) from glycolysis is used by the cytosolic enzyme glycerol-3-phosphate dehydrogenase [NAD(+)] to synthesize sn-glycerol 3-phosphate. Second, the mitochondrial outer membrane enzyme glycerol-3-phosphate acyltransferase esterifies an acyl-group to the sn-1 position of sn-glycerol 3-phosphate to form 1-acyl-sn-glycerol 3-phosphate (lysophosphatidic acid or LPA). Third, the enzyme 1-acyl-sn-glycerol-3-phosphate acyltransferase converts LPA into phosphatidic acid (PA or 1,2-diacyl-sn-glycerol 3-phosphate) by esterifying an acyl-group to the sn-2 position of the glycerol backbone. PA is then transferred to the inner mitochondrial membrane to continue cardiolipin synthesis. Fourth, magnesium-dependent phosphatidate cytidylyltransferase catalyzes the conversion of PA into CDP-diacylglycerol. Fifth, CDP-diacylglycerol--glycerol-3-phosphate 3-phosphatidyltransferase synthesizes phosphatidylglycerophosphate (PGP). Sixth, phosphatidylglycerophosphatase and protein-tyrosine phosphatase dephosphorylates PGP to form phosphatidylglycerol (PG). Last, cardiolipin synthase catalyzes the synthesis of cardiolipin by transferring a phosphatidyl group from a second CDP-diacylglycerol to PG. It requires a divalent metal cation cofactor.

Reactions among these elements
1. Dihydroxyacetone phosphate + NADH => Glycerol 3-phosphate + NAD; catalysed by Glycerol-3-phosphate dehydrogenase [NAD(+)], cytoplasmic (GPD1)
2. Oleoyl-CoA + Glycerol 3-phosphate => Coenzyme A + LysoPA(18:1(9Z)/0:0); catalysed by Glycerol-3-phosphate acyltransferase (GPAM), glycerol-3-phosphate acyltransferase

Proteins
Glycerol-3-phosphate dehydrogenase [NAD(+)], cytoplasmic (GPD1, P21695); 1-Acyl-sn-glycerol-3-phosphate acyltransferase epsilon (AGPAT5, Q9NUQ2); Phosphatidate cytidylyltransferase 2 (CDS2, O95674); CDP-diacylglycerol--glycerol-3-phosphate 3-phosphatidyltransferase, mitochondrial (PGS1, Q32NB8); Phosphatidylglycerophosphatase and protein-tyrosine phosphatase 1 (PTPMT1, Q8WUK0); Cardiolipin synthase (CRLS1, Q9UJA2); Glycerol-3-phosphate acyltransferase

Genes in the diagram
GPAM

Metabolites
CDP-DG(18:1(9Z)/14:0); CDP-DG(22:5(7Z,10Z,13Z,16Z,19Z)/18:2(9Z,12Z)); Coenzyme A; Cytidine monophosphate; Cytidine triphosphate; Dihydroxyacetone phosphate; Glycerol 3-phosphate; Hydrogen Ion; LysoPA(18:1(9Z)/0:0); NAD; NADH; Oleoyl-CoA; PA(18:1(9Z)/14:0); PG(16:0/16:0); PGP(18:1(9Z)/14:0); Phosphate; Pyrophosphate; Tetradecanoyl-CoA ; Water

References
PMID 16678169, PMID 21173190, PMID 22409430, PMID 18238778, PMID 16460752, PMID 24549054, PMID 7772607, PMID 14702039, PMID 17974005